Starch and sucrose metabolism in Parabacteroides johnsonii DSM 18315
Subsystem of Parabacteroides johnsonii DSM 18315 (cgj-tang/MAMBO_MCMC_run), a genome-scale metabolic model of Parabacteroides johnsonii DSM 18315. It holds 6 reactions and 6 genes.
The model file names no subsystems; reactions are grouped by the subsystem or pathway that their identifiers have in BiGG, VMH, KEGG or MetaCyc, so a group may be only a fragment of its pathway.

reaction | equation | compartment | EC | gene rule | PMID
BGLA: 1,4-beta-D-Glucan glucohydrolase | cellobiose + H2O → 2 D-glucose | cytosol | 3.2.1.21 | 0000000.0.peg.2579 [g144] and 0000000.0.peg.785 [g145] | -
MADGBG: beta-glucosidase (methyl-alpha-D-glucoside) | H2O + alpha-Methyl-D-glucoside ⇌ D-glucose + methanol | cytosol | 3.2.1.21 | 0000000.0.peg.2579 [g144] and 0000000.0.peg.785 [g145] | -
MBDGBG: beta-glucosidase | H2O + beta-Methylglucoside ⇌ D-glucose + methanol | cytosol | 3.2.1.21 | 0000000.0.peg.2579 [g144] and 0000000.0.peg.785 [g145] | -
BGLAr: 1,4-beta-D-Glucan glucohydrolase, reversible | cellobiose + H2O ⇌ 2 beta D-glucose | cytosol | 3.2.1.21 | 0000000.0.peg.2579 [g144] and 0000000.0.peg.785 [g145] | -
GLCP3: Glycogen phosphorylase | Glycogen + H+ + phosphate ⇌ D-Glucose 1-phosphate + glycogen(n-1) | cytosol | 2.4.1.1 | 0000000.0.peg.1646 [g304] | -
MALT: alpha-glucosidase | H2O + Maltose → 2 D-glucose | cytosol | 3.2.1.20 | 0000000.0.peg.1419 [g432] or 0000000.0.peg.3307 [g433] or 0000000.0.peg.917 [g434] | -

Genes: 0000000.0.peg.2579, 0000000.0.peg.785, 0000000.0.peg.1646, 0000000.0.peg.1419, 0000000.0.peg.3307, 0000000.0.peg.917